Cardiolipin Biosynthesis CL(16:0/16:0/18:1(9Z)/16:0) (SMP0092465, PW093486)

Organism: Rattus norvegicus
Category: Metabolic

Steps:
1. NADH + Dihydroxyacetone phosphate + Hydrogen Ion => NAD + Glycerol 3-phosphate; enzyme: Glycerol-3-phosphate dehydrogenase [NAD(+)], cytoplasmic (Gpd1l)
2. Palmityl-CoA + Glycerol 3-phosphate => Coenzyme A + LPA(16:0/0:0); enzyme: Glycerol-3-phosphate acyltransferase 2, mitochondrial (Gpat2)
3. Palmityl-CoA + LPA(16:0/0:0) => Coenzyme A + PA(16:0/16:0); enzyme: 1-acylglycerol-3-phosphate O-acyltransferase 1
4. Transport: PA(16:0/16:0) [Mitochondrial Outer Membrane] => PA(16:0/16:0) [Mitochondrial Inner Membrane]
5. Cytidine triphosphate + PA(16:0/16:0) => Pyrophosphate + CDP-DG(16:0/16:0); enzyme: Phosphatidate cytidylyltransferase (Cds2); EC 2.7.7.41
6. Glycerol 3-phosphate + CDP-DG(16:0/16:0) => Cytidine monophosphate + PGP(16:0/16:0); enzyme: CDP-diacylglycerol--glycerol-3-phosphate 3-phosphatidyltransferase (Pgs1); EC 2.7.8.5
7. Water + PGP(16:0/16:0) => PG(16:0/16:0) + Phosphate; enzyme: Phosphatidylglycerophosphatase and protein-tyrosine phosphatase 1 (Ptpmt1)
8. CDP-DG(18:1(9Z)/16:0) + PG(16:0/16:0) => Cytidine monophosphate + CL(16:0/16:0/18:1(9Z)/16:0); enzyme: Cardiolipin synthase (CMP-forming) (Crls1)

Linked pathways:
Glycolysis via Dihydroxyacetone phosphate

Proteins:
Phosphatidate cytidylyltransferase (Cds2, G3V8W2); Phosphatidylglycerophosphatase and protein-tyrosine phosphatase 1 (Ptpmt1, G3V7B6); CDP-diacylglycerol--glycerol-3-phosphate 3-phosphatidyltransferase (Pgs1, D4A5W8); Cardiolipin synthase (CMP-forming) (Crls1, Q5U2V5); Glycerol-3-phosphate dehydrogenase [NAD(+)] (Gpd1l, D3ZAP9); Glycerol-3-phosphate acyltransferase 2, mitochondrial (Gpat2, D3ZI76); 1-acylglycerol-3-phosphate O-acyltransferase 1

Metabolites:
CDP-DG(16:0/16:0); CDP-DG(18:1(9Z)/16:0); CL(16:0/16:0/18:1(9Z)/16:0); Coenzyme A; Cytidine monophosphate; Cytidine triphosphate; Dihydroxyacetone phosphate; Glycerol 3-phosphate; Hydrogen Ion; LPA(16:0/0:0); NAD; NADH; PA(16:0/16:0); PG(16:0/16:0); PGP(16:0/16:0); Palmityl-CoA; Phosphate; Pyrophosphate; Water

Summary:
Cardiolipin (CL) is an important component of the inner mitochondrial membrane where it constitutes about 20% of the total lipid composition. It is essential for the optimal function of numerous enzymes that are involved in mitochondrial energy metabolism (Wikipedia). Cardiolipin biosynthesis occurs mainly in the mitochondria, but there also exists an alternative synthesis route for CDP-diacylglycerol that takes place in the endoplasmic reticulum. This second route may supplement this pathway. All membrane-localized enzymes are coloured dark green in the image. First, dihydroxyacetone phosphate (or glycerone phosphate) from glycolysis is used by the cytosolic enzyme glycerol-3-phosphate dehydrogenase [NAD(+)] to synthesize sn-glycerol 3-phosphate. Second, the mitochondrial outer membrane enzyme glycerol-3-phosphate acyltransferase esterifies an acyl-group to the sn-1 position of sn-glycerol 3-phosphate to form 1-acyl-sn-glycerol 3-phosphate (lysophosphatidic acid or LPA). Third, the enzyme 1-acyl-sn-glycerol-3-phosphate acyltransferase converts LPA into phosphatidic acid (PA or 1,2-diacyl-sn-glycerol 3-phosphate) by esterifying an acyl-group to the sn-2 position of the glycerol backbone. PA is then transferred to the inner mitochondrial membrane to continue cardiolipin synthesis. Fourth, magnesium-dependent phosphatidate cytidylyltransferase catalyzes the conversion of PA into CDP-diacylglycerol. Fifth, CDP-diacylglycerol--glycerol-3-phosphate 3-phosphatidyltransferase synthesizes phosphatidylglycerophosphate (PGP). Sixth, phosphatidylglycerophosphatase and protein-tyrosine phosphatase dephosphorylates PGP to form phosphatidylglycerol (PG). Last, cardiolipin synthase catalyzes the synthesis of cardiolipin by transferring a phosphatidyl group from a second CDP-diacylglycerol to PG. It requires a divalent metal cation cofactor.